Cardiolipin Biosynthesis CL(18:0/22:5(7Z,10Z,13Z,16Z,19Z)/18:1(11Z)/18:0) (SMP0093808, PW094829)

Organism: Rattus norvegicus
Category: Metabolic

Description
Cardiolipin (CL) is an important component of the inner mitochondrial membrane where it constitutes about 20% of the total lipid composition. It is essential for the optimal function of numerous enzymes that are involved in mitochondrial energy metabolism (Wikipedia). Cardiolipin biosynthesis occurs mainly in the mitochondria, but there also exists an alternative synthesis route for CDP-diacylglycerol that takes place in the endoplasmic reticulum. This second route may supplement this pathway. All membrane-localized enzymes are coloured dark green in the image. First, dihydroxyacetone phosphate (or glycerone phosphate) from glycolysis is used by the cytosolic enzyme glycerol-3-phosphate dehydrogenase [NAD(+)] to synthesize sn-glycerol 3-phosphate. Second, the mitochondrial outer membrane enzyme glycerol-3-phosphate acyltransferase esterifies an acyl-group to the sn-1 position of sn-glycerol 3-phosphate to form 1-acyl-sn-glycerol 3-phosphate (lysophosphatidic acid or LPA). Third, the enzyme 1-acyl-sn-glycerol-3-phosphate acyltransferase converts LPA into phosphatidic acid (PA or 1,2-diacyl-sn-glycerol 3-phosphate) by esterifying an acyl-group to the sn-2 position of the glycerol backbone. PA is then transferred to the inner mitochondrial membrane to continue cardiolipin synthesis. Fourth, magnesium-dependent phosphatidate cytidylyltransferase catalyzes the conversion of PA into CDP-diacylglycerol. Fifth, CDP-diacylglycerol--glycerol-3-phosphate 3-phosphatidyltransferase synthesizes phosphatidylglycerophosphate (PGP). Sixth, phosphatidylglycerophosphatase and protein-tyrosine phosphatase dephosphorylates PGP to form phosphatidylglycerol (PG). Last, cardiolipin synthase catalyzes the synthesis of cardiolipin by transferring a phosphatidyl group from a second CDP-diacylglycerol to PG. It requires a divalent metal cation cofactor.

Reactions and transport
1. NADH + Dihydroxyacetone phosphate + Hydrogen Ion => NAD + Glycerol 3-phosphate; enzyme: Glycerol-3-phosphate dehydrogenase [NAD(+)], cytoplasmic (Gpd1l)
2. Stearoyl-CoA + Glycerol 3-phosphate => Coenzyme A + LPA(18:0/0:0); enzyme: Glycerol-3-phosphate acyltransferase 2, mitochondrial (Gpat2)
3. Clupanodonoyl-CoA + LPA(18:0/0:0) => Coenzyme A + PA(18:0/22:5(7Z,10Z,13Z,16Z,19Z)); enzyme: 1-acylglycerol-3-phosphate O-acyltransferase 1
4. Transport: PA(18:0/22:5(7Z,10Z,13Z,16Z,19Z)) [Mitochondrial Outer Membrane] => PA(18:0/22:5(7Z,10Z,13Z,16Z,19Z)) [Mitochondrial Inner Membrane]
5. PA(18:0/22:5(7Z,10Z,13Z,16Z,19Z)) + Cytidine triphosphate => CDP-DG(18:0/22:5(7Z,10Z,13Z,16Z,19Z)) + Pyrophosphate; enzyme: Phosphatidate cytidylyltransferase (Cds2); EC 2.7.7.41
6. CDP-DG(18:0/22:5(7Z,10Z,13Z,16Z,19Z)) + Glycerol 3-phosphate => Cytidine monophosphate + PGP(18:0/22:5(7Z,10Z,13Z,16Z,19Z)); enzyme: CDP-diacylglycerol--glycerol-3-phosphate 3-phosphatidyltransferase (Pgs1); EC 2.7.8.5
7. Water + PGP(18:0/22:5(7Z,10Z,13Z,16Z,19Z)) => PG(18:0/22:5(7Z,10Z,13Z,16Z,19Z)) + Phosphate; enzyme: Phosphatidylglycerophosphatase and protein-tyrosine phosphatase 1 (Ptpmt1)
8. PG(18:0/22:5(7Z,10Z,13Z,16Z,19Z)) + CDP-DG(18:1(11Z)/18:0) => Cytidine monophosphate + CL(18:0/22:5(7Z,10Z,13Z,16Z,19Z)/18:1(11Z)/18:0); enzyme: Cardiolipin synthase (CMP-forming) (Crls1)

Linked pathways
Glycolysis via Dihydroxyacetone phosphate

Proteins
Phosphatidate cytidylyltransferase (Cds2, G3V8W2); Phosphatidylglycerophosphatase and protein-tyrosine phosphatase 1 (Ptpmt1, G3V7B6); CDP-diacylglycerol--glycerol-3-phosphate 3-phosphatidyltransferase (Pgs1, D4A5W8); Cardiolipin synthase (CMP-forming) (Crls1, Q5U2V5); Glycerol-3-phosphate dehydrogenase [NAD(+)] (Gpd1l, D3ZAP9); Glycerol-3-phosphate acyltransferase 2, mitochondrial (Gpat2, D3ZI76); 1-acylglycerol-3-phosphate O-acyltransferase 1

Metabolites
CDP-DG(18:0/22:5(7Z,10Z,13Z,16Z,19Z)); CDP-DG(18:1(11Z)/18:0); CL(18:0/22:5(7Z,10Z,13Z,16Z,19Z)/18:1(11Z)/18:0); Clupanodonoyl-CoA; Coenzyme A; Cytidine monophosphate; Cytidine triphosphate; Dihydroxyacetone phosphate; Glycerol 3-phosphate; Hydrogen Ion; LPA(18:0/0:0); NAD; NADH; PA(18:0/22:5(7Z,10Z,13Z,16Z,19Z)); PG(18:0/22:5(7Z,10Z,13Z,16Z,19Z)); PGP(18:0/22:5(7Z,10Z,13Z,16Z,19Z)); Phosphate; Pyrophosphate; Stearoyl-CoA; Water